Protein export - Synechococcus sp. JA-3-3Ab
KEGG pathway cya03060
Organism: Synechococcus sp. JA-3-3Ab (Prokaryotes > Bacteria > Cyanobacteriota > Synechococcus)
Genes are placed on KEGG's reference pathway by orthology. The organism may not use every step.
Class: Genetic Information Processing > Folding, sorting and degradation

Genes:
- secY (CYA_1160): preprotein translocase, SecY subunit [K03076]
- secE (CYA_1777): preprotein translocase, SecE subunit [K03073]
- secG (CYA_2487): preprotein translocase, SecG subunit [K03075]
- secD (CYA_0074): protein-export membrane protein SecD [K03072]
- secF (CYA_0075): protein-export membrane protein SecF [K03074]
- oxaA (CYA_1785): inner membrane protein OxaA [K03217]
- secA (CYA_0762): preprotein translocase, SecA subunit [K03070; EC 7.4.2.8]
- ffh (CYA_1069): signal recognition particle protein [K03106; EC 3.6.5.4]
- ftsY (CYA_0759): signal recognition particle-docking protein FtsY [K03110]
- CYA_1104: arsenite-antimonite (ArsAB) efflux family transporter, ATP-binding protein [K01551; EC 7.3.2.7, 7.3.-.-]
- CYA_2683: ATPase, arsenite-antimonite (ArsAB) efflux family [K01551; EC 7.3.2.7, 7.3.-.-]
- tatA-1 (CYA_0761): twin-arginine translocation protein TatA [K03116]
- tatA-2 (CYA_2065): Sec-independent protein translocase protein TatA [K03116]
- tatC (CYA_1310): Sec-independent protein translocase TatC [K03118]
- CYA_1280: TatC family protein, truncation [K03118]
- lepB (CYA_2275): signal peptidase I [K03100; EC 3.4.21.89]
- lspA (CYA_1533): signal peptidase II [K03101; EC 3.4.23.36]
